phospholipid biosynthesis CL(16:0/16:0/19:0cycv8c/16:0) (PW001287)

Organism: Escherichia coli K-12 MG1655
Source: ECMDB

Proteins
1-acyl-sn-glycerol-3-phosphate acyltransferase (plsC, b3018, P26647); Acyl carrier protein (acpP, b1094, P0A6A8); CDP-diacylglycerol--glycerol-3-phosphate 3-phosphatidyltransferase (pgsA, b1912, P0ABF8); CDP-diacylglycerol--serine O-phosphatidyltransferase (pssA, b2585, P23830); Cardiolipin synthase C (clsC, b1046, P75919); Glycerol-3-phosphate acyltransferase (plsB, b4041, P0A7A7); Glycerol-3-phosphate dehydrogenase [NAD(P)+] (gpsA, b3608, P0A6S7); Phosphatidate cytidylyltransferase (cdsA, b0175, P0ABG1); Phosphatidylglycerophosphatase A (pgpA, b0418, P18200); Phosphatidylglycerophosphatase B (pgpB, b1278, P0A924); Phosphatidylserine decarboxylase proenzyme (psd, b4160, P0A8K1)

Metabolites
CDP-DG(19:1(9Z)/18:1(9Z)); CL(16:0/16:0/19:0cycv8c/16:0); Carbon dioxide; Coenzyme A; Cytidine monophosphate; Cytidine triphosphate; DG(19:1(9Z)/18:1(9Z)/0:0); Dihydroxyacetone phosphate; Ethanolamine; Glycerol 3-phosphate; Hydrogen ion; L-Serine; LPA(18:1(9Z)/0:0); NADP; NADPH; Octadecenoyl-CoA (N-C18:1CoA); PE(16:0/19:0cycw8c); PG(16:0/16:0); PGP(16:0/16:0); PGP(18:1(9Z)/18:1(9Z)); PS(16:0/19:iso); PS(19:iso/18:1(9Z)); Phosphate; Pyrophosphate; Stearoyl-CoA; Water

Reactions of these enzymes among the pathway's metabolites
1. Dihydroxyacetone phosphate + Hydrogen Ion + NADPH => NADP + Glycerol 3-phosphate; enzyme: Glycerol-3-phosphate dehydrogenase [NAD(P)+] (gpsA)
2. DG(19:1(9Z)/18:1(9Z)/0:0) + Hydrogen Ion + Cytidine triphosphate => Pyrophosphate + CDP-DG(19:1(9Z)/18:1(9Z)); enzyme: Phosphatidate cytidylyltransferase (cdsA)
3. CDP-DG(19:1(9Z)/18:1(9Z)) + Glycerol 3-phosphate => Hydrogen Ion + Cytidine monophosphate + PGP(18:1(9Z)/18:1(9Z)); enzyme: CDP-diacylglycerol--glycerol-3-phosphate 3-phosphatidyltransferase (pgsA)
4. CDP-DG(19:1(9Z)/18:1(9Z)) + Glycerol 3-phosphate => PGP(16:0/16:0) + Cytidine monophosphate + Hydrogen Ion; enzyme: CDP-diacylglycerol--glycerol-3-phosphate 3-phosphatidyltransferase (pgsA)
5. PGP(16:0/16:0) + Water => PG(16:0/16:0) + Phosphate; enzyme: Phosphatidylglycerophosphatase A (pgpA), Phosphatidylglycerophosphatase B (pgpB)